One subsystem of 17453 (SBRG/Pseudomonas_putida_GEMs), a genome-scale metabolic model of an organism or community that the file does not name: 13 reactions and 15 genes.
The model file names no subsystems; reactions are grouped by the subsystem or pathway that their identifiers have in BiGG, VMH, KEGG or MetaCyc, so a group may be only a fragment of its pathway.

reaction | equation | compartment | EC | gene rule | PMID
agmatine deaminase | Agmatine + H2O -> N-Carbamoylputrescine + H+ + Ammonium | cytosol | 3.5.3.12 | 12633_00289 | -
N carbamoylputrescine amidohydrolase | N-Carbamoylputrescine + 2 H2O + 2 H+ -> Bicarbonate + Ammonium + Putrescine | cytosol | 3.5.1.53 | PP_5340 | -
Cyanate lyase | Cyanate + H+ + Bicarbonate -> Carbamate + CO2 | cytosol | - | 12633_01687 | -
allantoinase | Allantoin + H2O -> Allantoate + H+ | cytosol | 3.5.2.5 | PP_4286 | -
Carbamate kinase | ATP + CO2 + Ammonium <-> ADP + Carbamoyl phosphate + 2 H+ | cytosol | 2.7.2.2 | 12633_01021 | -
carboxylic acid dissociation | CO2 + H2O <-> Carbonic acid | cytosol | 4.2.1.1 | PP_0100 | -
nitric oxide dioxygenase | NADH + 2 Nitric oxide + 2 O2 -> H+ + NAD+ + 2 Nitrate | cytosol | 1.14.12.17 | PP_0808 or 12633_04262 | -
nitrate reductase NADH | H+ + NADH + Nitrate -> H2O + NAD+ + Nitrite | cytosol | 1.7.1.1 | PP_1703 or 12633_04347 | -
nitric oxide dioxygenase | NADPH + 2 Nitric oxide + 2 O2 -> H+ + NADP+ + 2 Nitrate | cytosol | 1.14.12.17 | PP_0808 | -
Ureidoglycolate hydrolase | H2O + 2 H+ + (-)-Ureidoglycolate -> CO2 + Glyoxylate + 2 Ammonium | cytosol | 3.5.3.19 | PP_4288 | -
Tyramine:oxygen oxidoreductase(deaminating)(flavin-containing) (periplasm) | H2O + O2 + Tyramine -> 4-Hydroxyphenylacetaldehyde + Hydrogen peroxide + Ammonium | compartment p | 1.4.3.21, 1.4.3.22, 1.4.3.4 | tynA and tynB | -
Formamidase | Formamide + H2O -> Formate + H+ + Ammonium | cytosol | 3.5.1.49 | 31800_02109 | -
Glutamate synthase (NADPH) | 2-Oxoglutarate + L-Glutamine + H+ + NADPH -> 2 L-Glutamate + NADP+ | chloroplast | 1.4.1.13 | 12633_03638 | -

Subsystem: Nitrogen metabolism